One subsystem of Model Exported from COBRA Toolbox (emilpaulitz/PCM), a genome-scale metabolic model of an organism or community that the file does not name: 7 reactions and 1 gene.

1. ATP:dTDP phosphotransferase
   Adenosine 5-triphosphate + H+, proton + dTDP -> Adenosine 5-diphosphate + dTTP  (chloroplast)
   Genes: ATShahdara_5G61810

2. ATP:dTDP phosphotransferase (reversible)
   Adenosine 5-diphosphate + dTTP -> Adenosine 5-triphosphate + H+, proton + dTDP  (chloroplast)
   Genes: ATShahdara_5G61810

3. ATP:dCDP phosphotransferase
   Adenosine 5-triphosphate + H+, proton + dCDP -> Adenosine 5-diphosphate + dCTP  (chloroplast)
   Genes: ATShahdara_5G61810

4. ATP:dCDP phosphotransferase (reversible)
   Adenosine 5-diphosphate + dCTP -> Adenosine 5-triphosphate + H+, proton + dCDP  (chloroplast)
   Genes: ATShahdara_5G61810

5. ATP:dUDP phosphotransferase
   Adenosine 5-triphosphate + dUDP -> Adenosine 5-diphosphate + dUTP  (chloroplast)
   Genes: ATShahdara_5G61810

6. ATP:dUDP phosphotransferase (reversible)
   Adenosine 5-diphosphate + dUTP -> Adenosine 5-triphosphate + dUDP  (chloroplast)
   Genes: ATShahdara_5G61810

7. dUTP nucleotidohydrolase
   H2O, water + H+, proton + dUTP -> Diphosphate, Pyrophosphate + dUMP  (chloroplast)
   Note: Evidence and GPR from Uniprot or BRENDA

Subsystem: MetaCyc:pyrimidine deoxyribonucleotides de novo biosynthesis I